One subsystem of iSBO_1134 (pascalaldo/bigg_models_data), a genome-scale metabolic model of an organism or community that the file does not name: 9 reactions and 10 genes.

1. Glycolaldehyde dehydrogenase, EC 1.2.1.21
   Glycolaldehyde + H2O + Nicotinamide adenine dinucleotide → Glycolate + 2 H+ + Nicotinamide adenine dinucleotide - reduced  (cytosol)
   Genes: SBO_1672

2. Aminomethyltransferase, EC 2.1.2.10
   H+ + 5-Formyltetrahydrofolate → H2O + 5,10-Methenyltetrahydrofolate  (cytosol)
   Genes: SBO_3081

3. methenyltetrahydrofolate cyclohydrolase, EC 1.5.1.15, 3.5.4.9
   H2O + 5,10-Methenyltetrahydrofolate ⇌ 10-Formyltetrahydrofolate + H+  (cytosol)
   Genes: SBO_0414

4. formyltetrahydrofolate deformylase, EC 3.5.1.10
   10-Formyltetrahydrofolate + H2O → 5,6,7,8-Tetrahydrofolate + H+ + Formate  (cytosol)
   Genes: SBO_1837

5. formate-tetrahydrofolate ligase, EC 6.3.4.3
   5,6,7,8-Tetrahydrofolate + Formate + ATP → 10-Formyltetrahydrofolate + Phosphate + ADP  (cytosol)

6. Glycine Cleavage System, EC 1.4.4.2, 1.8.1.4, 2.1.2.10
   5,6,7,8-Tetrahydrofolate + Glycine + Nicotinamide adenine dinucleotide → CO2 + Ammonium + 5,10-Methylenetetrahydrofolate + Nicotinamide adenine dinucleotide - reduced  (cytosol)
   Genes: SBO_3088 and SBO_3089 and SBO_3087 and SBO_0105

7. methylenetetrahydrofolate dehydrogenase (NADP), EC 1.5.1.5
   5,10-Methylenetetrahydrofolate + Nicotinamide adenine dinucleotide phosphate ⇌ Nicotinamide adenine dinucleotide phosphate - reduced + 5,10-Methenyltetrahydrofolate  (cytosol)
   Genes: SBO_0414

8. Tetrahydrofolate aminomethyltransferase, EC 2.1.2.10
   H2O + 5,10-Methenyltetrahydrofolate → H+ + 5-Formyltetrahydrofolate  (cytosol)
   Genes: SBO_2579

9. 5,10-methylenetetrahydrofolate reductase (NADH), EC 1.5.1.20
   5,10-Methylenetetrahydrofolate + 2 H+ + Nicotinamide adenine dinucleotide - reduced → 5-Methyltetrahydrofolate + Nicotinamide adenine dinucleotide  (cytosol)
   Genes: SBO_3961

Subsystem: Folate Metabolism